Generated by homology with MetaCyc database (JunGeng/Microbiota-D3): urea cycle
Organism: Pseudocoprococcus catus
3 reactions and 3 genes.

1. L-ornithine carbamoyltransferase;ornithine carbamoyltransferase, catabolic (ORNCARBAMTRANSFER-RXN), EC 2.1.3.3
   carbamoyl phosphate + L-ornithine <-> L-citrulline + H+ + phosphate  (system)
   Genes: WP_015515066.1

2. arginosuccinate synthetase;argininosuccinate synthase (ARGSUCCINSYN-RXN), EC 6.3.4.5
   ATP + L-aspartate + L-citrulline -> AMP + L-arginino-succinate + diphosphate + H+  (system)
   Genes: WP_015514551.1

3. argininosuccinate lyase;argininosuccinase (ARGSUCCINLYA-RXN), EC 4.3.2.1
   L-arginino-succinate <-> L-arginine + fumarate  (system)
   Genes: WP_015515476.1